GCA_014931415.1 (dienerlab/2026_strain_course): 2-oxoglutarate decarboxylation to succinyl-CoA
Organism: an organism or community that the file does not name
13 reactions and 7 genes.

- Pyruvate + NAD + CoA -> CO2 + NADH + Acetyl-CoA in the cytosol. pyruvate:NAD+ 2-oxidoreductase (CoA-acetylating) (EC 1.2.1.104), encoded by CP063121_1_1758. KEGG R00209; MetaNetX MNXR102425.
- NAD + Glycine + Tetrahydrofolate -> CO2 + NH3 + NADH + 5-10-Methylenetetrahydrofolate in the cytosol. glycine synthase (EC 1.8.1.4), encoded by CP063121_1_1679 or CP063121_1_1756 or CP063121_1_773. KEGG R01221; MetaNetX MNXR100330.
- NAD + Dihydrolipoamide <-> H+ + NADH + Lipoamide in the cytosol. Dihydrolipoamide:NAD+ oxidoreductase (EC 1.8.1.4), encoded by CP063121_1_1756 or CP063121_1_841. KEGG R01698; MetaNetX MNXR100066.
- H+ + 2-Oxoglutarate + Lipoamide -> CO2 + S-Succinyldihydrolipoamide in the cytosol. 2-oxoglutarate:[dihydrolipoyllysine-residue succinyltransferase]-lipoyllysine 2-oxidoreductase (decarboxylating, acceptor-succinylating) (EC 1.2.4.2), encoded by CP063121_1_1547.
- Succinyl-CoA + Dihydrolipoamide <-> CoA + S-Succinyldihydrolipoamide in the cytosol. succinyl-CoA:enzyme N6-(dihydrolipoyl)lysine S-succinyltransferase (EC 2.3.1.61), encoded by CP063121_1_1546.
- 3-Carboxy-1-hydroxypropyl-ThPP + Lipoamide <-> TPP + S-Succinyldihydrolipoamide in the cytosol. 3-Carboxy-1-hydroxypropyl-ThPP:lipoamde (EC 1.2.4.2), encoded by CP063121_1_1547.
- H+ + TPP + 2-Oxoglutarate -> CO2 + 3-Carboxy-1-hydroxypropyl-ThPP in the cytosol. 2-Oxoglutarate:Thiamin diphosphate 2-oxidoreductase(decarboxylating (EC 1.2.4.2), encoded by CP063121_1_1547. KEGG R00621; MetaNetX MNXR105310.
- H+ + Lipoamide + 2-Oxoadipate -> CO2 + S-Glutaryldihydrolipoamide in the cytosol. 2-Oxoadipate:lipoamde 2-oxidoreductase(decarboxylating and (EC 1.2.4.2), encoded by CP063121_1_1547.
- Dihydrolipoamide + Glutaryl-CoA <-> H+ + CoA + S-Glutaryldihydrolipoamide in the cytosol. Glutaryl-CoA:dihydrolipoamide S-succinyltransferase (EC 2.3.1.61), encoded by CP063121_1_1546.
- H+ + NAD + CoA + 2-Oxoadipate -> CO2 + NADH + Glutaryl-CoA in the cytosol. 2-oxoadipate dehydrogenase complex (EC 1.2.4.2), encoded by CP063121_1_1546 or CP063121_1_1547 or CP063121_1_1756 or CP063121_1_841. KEGG R01933; MetaNetX MNXR94818.
- NAD + Dihydrolipolprotein <-> H+ + NADH + Lipoylprotein in the cytosol. dihydrolipoylprotein:NAD+ oxidoreductase (EC 1.8.1.4), encoded by CP063121_1_1756 or CP063121_1_841. KEGG R03815; MetaNetX MNXR100069.
- NAD + CoA + 2-Oxoglutarate -> CO2 + NADH + Succinyl-CoA in the cytosol. 2-Oxoglutarate dehydrogenase complex (EC 1.2.4.2), encoded by CP063121_1_1546 or CP063121_1_1547 or CP063121_1_1756 or CP063121_1_841. KEGG R08549; MetaNetX MNXR95655.
- NAD + Dihydrolipoamide-E <-> H+ + NADH + Enzyme N6-(lipoyl)lysine in the cytosol. enzyme N6-(dihydrolipoyl)lysine:NAD+ oxidoreductase (EC 1.8.1.4), encoded by CP063121_1_1756 or CP063121_1_841.

Genes: CP063121_1_1758, CP063121_1_1547, CP063121_1_1679, CP063121_1_1756, CP063121_1_773, CP063121_1_841, CP063121_1_1546